Citrate cycle (TCA cycle) in Homo sapiens
Subsystem of Aedes_orthofinder_Recon3D (natJimenez/eukaryo_methods), a genome-scale metabolic model of Homo sapiens. It holds 6 reactions and 6 genes.
The model file names no subsystems; reactions are grouped by the subsystem or pathway that their identifiers have in BiGG, VMH, KEGG or MetaCyc, so a group may be only a fragment of its pathway.

1. Isocitrate:NADP+ oxidoreductase (decarboxylating) Citrate cycle (TCA cycle) EC:1.1.1.42 (r0422)
   Isocitrate + NADP+ ⇌ Oxalatosuccinate(3-) + H+ + NADPH  (cytosol)
   Genes: (5566298) or (110677952 and 5576561)

2. Oxalosuccinate:NADP+ oxidoreductase (decarboxylating) Citrate cycle (TCA cycle) EC:1.1.1.42 (r0082)
   Oxalatosuccinate(3-) + H+ → 2-Oxoglutarate + CO2  (cytosol)
   Genes: 5566298

3. Isocitrate:NADP+ oxidoreductase (decarboxylating) Citrate cycle (TCA cycle) EC:1.1.1.42 (r0423)
   Isocitrate + NADP+ → Oxalatosuccinate(3-) + H+ + NADPH  (mitochondria)
   Genes: (5566298) or (110677952 and 5576561)

4. Oxalosuccinate:NADP+ oxidoreductase (decarboxylating) Citrate cycle (TCA cycle) EC:1.1.1.42 (r0083)
   Oxalatosuccinate(3-) + H+ → 2-Oxoglutarate + CO2  (mitochondria)
   Genes: (5572925 and 5573976 and 5577369) or (5566298) or (110677952 and 5576561)

5. Isocitrate:NADP+ oxidoreductase (decarboxylating) Citrate cycle (TCA cycle) EC:1.1.1.42 (r0424)
   Isocitrate + NADP+ ⇌ Oxalatosuccinate(3-) + H+ + NADPH  (peroxisome/glyoxysome)
   Genes: (5566298) or (110677952 and 5576561)

6. Oxalosuccinate:NADP+ oxidoreductase (decarboxylating) Citrate cycle (TCA cycle) EC:1.1.1.42 (r0084)
   Oxalatosuccinate(3-) + H+ → 2-Oxoglutarate + CO2  (peroxisome/glyoxysome)
   Genes: (5566298) or (110677952 and 5576561)

Genes: 5572925, 5573976, 5577369, 5566298, 110677952, 5576561